N_pharaonis (ankueken/network_reduction_by_balanced_complexes): Cysteine and methionine metabolism
Organism: an organism or community that the file does not name
12 reactions.
The model file names no subsystems; reactions are grouped by the subsystem or pathway that their identifiers have in BiGG, VMH, KEGG or MetaCyc, so a group may be only a fragment of its pathway.

reaction | equation | compartment | EC | gene rule | PMID
L-Cysteine L-homocysteine-lyase (deaminating) | H2O + L-Cysteine → NH3 + Pyruvate + H2S + 2 H+ | intracellular | - | - | -
O-Acetyl-L-homoserine acetate-lyase (adding methanethiol) | O-Acetyl-L-homoserine + H2S → Acetate + Homocysteine | intracellular | - | - | -
5-Methyltetrahydropteroyltri-L-glutamate:L-homocysteine | 5-Methyltetrahydropteroyltri-L-glutamate + Homocysteine → Tetrahydropteroyltri-L-glutamate + L-Methionine | intracellular | - | - | -
ATP:L-methione S-adenosyltransferase | H2O + ATP + L-Methionine → PPi + S-Adenosyl-L-methionine + Phosphate + H+ | intracellular | - | - | -
S-Adenosyl-L-homocysteine hydrolase | Adenosine + Homocysteine → H2O + S-Adenosyl-homocysteine | intracellular | - | - | -
S-Adenosyl-L-homocysteine hydrolase | H2O + S-Adenosyl-homocysteine → Adenosine + Homocysteine | intracellular | - | - | -
O3-Acetyl-L-serine acetate-lyase (adding hydrogen sulfide) | O-Acetyl-L-serine + H2S + H+ → Acetate + L-Cysteine | intracellular | - | - | -
O-Acetyl-L-homoserine succinate-lyase (adding cysteine) | O-Acetyl-L-homoserine + L-Cysteine → (2R)-2-azaniumyl-4-{[(2R)-2-azaniumyl-2-carboxylatoethyl]sulfanyl}butanoate + Acetate + H+ | intracellular | - | - | -
Beta-cystathionase | H2O + (2R)-2-azaniumyl-4-{[(2R)-2-azaniumyl-2-carboxylatoethyl]sulfanyl}butanoate → NH3 + Pyruvate + H+ + Homocysteine | intracellular | - | - | -
serine O-acetyltransferase | Acetyl-CoA + L-Serine → CoA + O-Acetyl-L-serine | intracellular | - | - | -
serine O-acetyltransferase | CoA + O-Acetyl-L-serine → Acetyl-CoA + L-Serine | intracellular | - | - | -
Acetyl-CoA:L-homoserine O-acetyltransferase | Acetyl-CoA + L-Homoserine → CoA + O-Acetyl-L-homoserine | intracellular | - | - | -